One subsystem of AGORA 1.03 Alistipes shahii WAL 8301, a genome-scale metabolic model of Alistipes shahii WAL 8301: 7 reactions and 7 genes.

reaction | equation | compartment | EC | gene rule | PMID
N-acetylglutamate synthase | Acetyl-CoA + L-glutamate(1-) → N-acetyl-L-glutamate(2-) + CoA + H+ | cytosol | 2.3.1.1 | 717959.3.peg.212 | -
Acetylornithine deacetylase, reversible | N(2)-acetyl-L-ornithine + H2O ⇌ acetate + Ornithine | cytosol | - | g.3099.peg.1462 or g.3099.peg.808 | -
L Citrulline N5 carbamoyldihydrolase | L-citrulline + H2O + 2 H+ ⇌ CO2 + Ammonium + Ornithine | cytosol | - | g.3099.peg.2463 | -
Ornithine Decarboxylase | H+ + Ornithine → CO2 + Putrescine | cytosol | 4.1.1.17 | g.3099.peg.1948 | -
N-acetyl-g-glutamyl-phosphate reductase | 2-acetamido-5-oxopentanoate + NADP+ + phosphate ⇌ N-acetyl-L-gamma-glutamyl phosphate(3-) + H+ + NADPH | cytosol | 1.2.1.38 | 717959.3.peg.210 | -
L-Glutamate 5-Semialdehyde Dehydratase (Spontaneous) | L-Glutamate 5-semialdehyde → 1-Pyrroline-5-carboxylate + H2O + H+ | cytosol | - | unknown gene | -
2-Oxoglutaramate Amidohydrolase | 2-oxoglutaramate + H2O → 2-Oxoglutarate + Ammonium | cytosol | 3.5.1.111, 3.5.1.3 | g.3099.peg.1578 | -

Genes: 717959.3.peg.212, g.3099.peg.1462, g.3099.peg.808, 717959.3.peg.210, g.3099.peg.2463, g.3099.peg.1948, g.3099.peg.1578

Subsystem: Urea cycle